Vitamin B6 metabolism in Coprobacillus sp. 8_1_38FAA
Subsystem of 450746.0 (lanl/friendlyNets), a genome-scale metabolic model of Coprobacillus sp. 8_1_38FAA. It holds 6 reactions and 5 genes.
The model file names no subsystems; reactions are grouped by the subsystem or pathway that their identifiers have in BiGG, VMH, KEGG or MetaCyc, so a group may be only a fragment of its pathway.

1. ATP:pyridoxal 5'-phosphotransferase (rxn00124_c0), EC 2.7.1.35
   Pyridoxal + ATP -> Pyridoxal phosphate + ADP + H+  (cytosol)
   Genes: WP_118434125.1

2. O-Phospho-4-hydroxy-L-threonine phospho-lyase (adding water) (rxn03446_c0), EC 4.2.3.1
   4-(Phosphonooxy)-threonine + H2O -> 4-Hydroxy-L-threonine + Phosphate  (cytosol)
   Genes: WP_118433465.1

3. ATP:pyridoxine 5'-phosphotransferase (rxn01396_c0), EC 2.7.1.-, 2.7.1.35
   Pyridoxol + ATP -> Pyridoxine phosphate + ADP + H+  (cytosol)
   Genes: WP_118434125.1

4. ATP:pyridoxal 5'-phosphotransferase (rxn01807_c0), EC 2.7.1.35
   PM + ATP -> Pyridoxamine phosphate + ADP + H+  (cytosol)
   Genes: WP_118434125.1

5. Pyridoxal 5-phosphate synthase (rxn05144_c0)
   L-Glutamine + Glyceraldehyde3-phosphate + D-Ribulose5-phosphate -> 3 H2O + Phosphate + Pyridoxal phosphate + L-Glutamate + H+  (cytosol)
   Genes: WP_118434053.1 or WP_118434052.1

6. O-Phospho-4-hydroxy-L-threonine:2-oxoglutarate aminotransferase (rxn03445_c0), EC 2.6.1.52
   2-Oxoglutarate + 4-(Phosphonooxy)-threonine <-> 2-Oxo-3-hydroxy-4-phosphobutanoate + L-Glutamate  (cytosol)
   Genes: WP_118432874.1

Genes: WP_118434125.1, WP_118433465.1, WP_118434053.1, WP_118434052.1, WP_118432874.1